Cardiolipin Biosynthesis CL(16:0/16:1(9Z)/16:1(9Z)/14:0) (SMP0670227)

Organism: Escherichia coli (strain 55989 / EAEC)
Category: Metabolite Pathway / Metabolic
Propagated by homology from SMP0641429

Summary:
Phospholipids are membrane components in E. coli. The major phospholipids of E. coli are phosphatidylethanolamine, phosphatidylglycerol, and cardiolipin. All phospholipids contain sn-glycerol-3-phosphate esterified with fatty acids at the sn-1 and sn-2 positions. The reaction starts from a glycerone phosphate (dihydroxyacetone phosphate) produced in glycolysis. The glycerone phosphate is transformed into an sn-glycerol 3-phosphate (glycerol 3 phosphate) by NADPH-driven glycerol-3-phosphate dehydrogenase. sn-Glycerol 3-phosphate is transformed to a 1-acyl-sn-glycerol 3-phosphate (lysophosphatidic acid). This can be achieved by an sn-glycerol-3-phosphate acyltransferase that interacts either with a long-chain acyl-CoA or with an acyl-[acp]. The 1-acyl-sn-glycerol 3-phosphate is transformed into a 1,2-diacyl-sn-glycerol 3-phosphate (phosphatidic acid) through a 1-acylglycerol-3-phosphate O-acyltransferase. This compound is then converted into a CPD-diacylglycerol through a CTP phosphatidate cytididyltransferase. CPD-diacylglycerol can be transformed either into an L-1-phosphatidylserine or an L-1-phosphatidylglycerol-phosphate through a phosphatidylserine synthase or a phosphatidylglycerophosphate synthase, respectively. The L-1-phosphatidylserine transforms into L-1-phosphatidylethanolamine through a phosphatidylserine decarboxylase. On the other hand, L-1-phosphatidylglycerol-phosphate gets transformed into an L-1-phosphatidyl-glycerol through a phosphatidylglycerophosphatase. These 2 products combine to produce a cardiolipin and an ethanolamine. The L-1 phosphatidyl-glycerol can also interact with cardiolipin synthase resulting in a glycerol and a cardiolipin.

References:
PMID 19165319